GCA_029023785.1 (dienerlab/2026_strain_course): genome-scale metabolic model of an organism or community that the file does not name
File GCA_029023785.1.xml.gz in the GitHub repository dienerlab/2026_strain_course.
gapseq version: 2.1.0; Sequence DB version: 1.5 (Bacteria, 2026-05-29)

The model has 1790 reactions, 1429 metabolites and 492 genes. Metabolites by compartment: cytosol 1232, extracellular space 182, periplasm 15.

Subsystems (reactions, genes):
- Reactions with no subsystem: 365, 128
- Exchange and demand reactions: 182, 0
- palmitate biosynthesis II (type II fatty acid synthase): 114, 15
- stearate biosynthesis II (bacteria and plants): 114, 15
- PWY-8279: 113, 15
- stearate biosynthesis IV: 100, 14
- anteiso-branched-chain fatty acid biosynthesis: 90, 18
- odd iso-branched-chain fatty acid biosynthesis: 90, 18
- even iso-branched-chain fatty acid biosynthesis: 90, 18
- fatty acid elongation -- saturated: 88, 8
- heterolactic fermentation: 86, 24
- palmitoleate biosynthesis I (from (5Z)-dodec-5-enoate): 81, 15
- glycolysis III (from glucose): 77, 14
- streptorubin B biosynthesis: 77, 8
- mycolate biosynthesis: 77, 9
- 8-amino-7-oxononanoate biosynthesis I: 76, 9
- gondoate biosynthesis (anaerobic): 75, 8
- oleate biosynthesis IV (anaerobic): 75, 8
- (5Z)-dodecenoate biosynthesis II: 75, 8
- (5Z)-dodecenoate biosynthesis I: 75, 8
- BIFIDOSHUNT2: 73, 19
- Bifidobacterium shunt: 72, 19
- cis-vaccenate biosynthesis: 71, 15
- 1,3-propanediol biosynthesis (engineered): 63, 8
- octane oxidation: 59, 1
- 8-amino-7-oxononanoate biosynthesis IV: 59, 7
- oleate beta-oxidation: 56, 2
- fatty acid salvage: 52, 1
- glycogen degradation I: 51, 8
- pyrimidine deoxyribonucleotides biosynthesis from CTP: 47, 12
- sucrose degradation III (sucrose invertase): 47, 8
- ethanol degradation II: 46, 5
- MUC-GLYCAN DEG: 45, 12
- glycolysis I (from glucose 6-phosphate): 44, 14
- PWY-8427: 44, 5
- glucose and glucose-1-phosphate degradation: 42, 3
- GDP-glucose biosynthesis: 42, 3
- glycogen degradation II: 42, 3
- trehalose degradation IV: 41, 4
- glycolysis II (from fructose 6-phosphate): 40, 12
- palmitate biosynthesis I (type I fatty acid synthase): 40, 16
- trehalose degradation I (low osmolarity): 39, 4
- pyrimidine deoxyribonucleotides de novo biosynthesis I: 38, 11
- UTP and CTP dephosphorylation I: 38, 7
- glycolysis IV (plant cytosol): 37, 11
- trehalose degradation II (cytosolic): 37, 1
- pyrimidine deoxyribonucleotides de novo biosynthesis III: 36, 10
- long chain fatty acid ester synthesis (engineered): 34, 4
- ethylmalonyl-CoA pathway: 33, 3
- pyruvate fermentation to butanol I: 33, 6
- PWY-8425: 33, 3
- formaldehyde assimilation II (assimilatory RuMP Cycle): 33, 6
- long-chain fatty acid activation: 33, 0
- wax esters biosynthesis II: 33, 0
- 6-gingerol analog biosynthesis (engineered): 33, 0
- D-mannose degradation I: 32, 9
- L-glutamate degradation V (via hydroxyglutarate): 31, 5
- melibiose degradation: 31, 1
- 4-oxopentanoate degradation: 30, 2
- (R)- and (S)-3-hydroxybutanoate biosynthesis (engineered): 29, 2
- isoprene biosynthesis II (engineered): 29, 6
- polyhydroxybutanoate biosynthesis: 29, 2
- inosine 5'-phosphate degradation: 28, 5
- adenosine nucleotides degradation II: 28, 4
- L-isoleucine degradation I: 28, 5
- mevalonate pathway I: 27, 6
- methylglyoxal degradation III: 27, 5
- pyruvate fermentation to isobutanol (engineered): 26, 9
- guanosine nucleotides degradation III: 26, 4
- pyruvate fermentation to butanoate: 26, 2
- pyruvate fermentation to butanol II (engineered): 26, 4
- mevalonate pathway II (archaea): 25, 4
- hypotaurine degradation: 25, 1
- aromatic biogenic amine degradation (bacteria): 25, 1
- limonene degradation IV (anaerobic): 25, 1
- pyruvate fermentation to hexanol (engineered): 24, 2
- pyrimidine deoxyribonucleotides de novo biosynthesis II: 23, 5
- purine deoxyribonucleosides salvage: 23, 8
- Entner-Doudoroff pathway III (semi-phosphorylative): 23, 8
- acetylene degradation: 23, 7
- ethanolamine utilization: 23, 7
- L-lysine fermentation to acetate and butanoate: 23, 3
- glutaryl-CoA degradation: 23, 2
- (S)-propane-1,2-diol degradation: 23, 7
- L-tryptophan degradation V (side chain pathway): 23, 5
- Calvin-Benson-Bassham cycle: 23, 9
- pyruvate fermentation to ethanol I: 22, 6
- pyrimidine ribonucleosides salvage I: 22, 1
- L-valine degradation II: 22, 6
- butanol and isobutanol biosynthesis (engineered): 21, 9
- adenosine deoxyribonucleotides de novo biosynthesis II: 21, 3
- guanosine deoxyribonucleotides de novo biosynthesis II: 21, 3
- 2-oxoisovalerate decarboxylation to isobutanoyl-CoA: 21, 6
- pyruvate fermentation to ethanol III: 21, 5
- pyruvate fermentation to acetone: 21, 1
- isopropanol biosynthesis (engineered): 21, 1
- 2-methylpropene degradation: 21, 2
- methyl tert-butyl ether degradation: 21, 2
- 2-deoxy-D-ribose degradation II: 21, 2
- platensimycin biosynthesis: 21, 3
- tRNA charging: 21, 21
- pyrimidine deoxyribonucleotide phosphorylation: 20, 4
- adenine and adenosine salvage III: 20, 6
- gluconeogenesis I: 20, 14
- ethanol degradation I: 20, 5
- acetoacetate degradation (to acetyl CoA): 20, 1
- pyruvate fermentation to ethanol II: 19, 9
- guanosine ribonucleotides de novo biosynthesis: 19, 4
- guanine and guanosine salvage II: 19, 4
- L-tyrosine degradation V (Stickland reaction): 19, 3
- fatty acid beta-oxidation I: 19, 1
- ethylbenzene degradation (anaerobic): 19, 1
- 4-ethylphenol degradation (anaerobic): 19, 1
- benzoyl-CoA biosynthesis: 19, 1
- androstenedione degradation: 19, 1
- cholesterol degradation to androstenedione I (cholesterol oxidase): 19, 1
- cholesterol degradation to androstenedione II (cholesterol dehydrogenase): 19, 1
- sitosterol degradation to androstenedione: 19, 1
- androstenedione degradation II (anaerobic): 19, 1
- guanine and guanosine salvage: 18, 6
- L-phenylalanine degradation VI (Stickland reaction): 18, 3
- 3-methylbutanol biosynthesis (engineered): 18, 5
- pentose phosphate pathway (non-oxidative branch) II: 18, 5
- L-methionine biosynthesis I: 18, 3
- UTP and CTP de novo biosynthesis: 17, 3
- guanosine deoxyribonucleotides de novo biosynthesis I: 17, 2
- adenosine deoxyribonucleotides de novo biosynthesis: 17, 2
- type I lipoteichoic acid biosynthesis (S. aureus): 17, 5
- PWY-8440: 17, 6
- NAD salvage pathway III (to nicotinamide riboside): 16, 3
- PWY-8017-2: 16, 3
- L-tryptophan degradation IV (via indole-3-lactate): 16, 3
- purine ribonucleosides degradation: 16, 5
- alpha-tomatine degradation: 15, 10
- NAD phosphorylation and dephosphorylation: 15, 4
- ppGpp biosynthesis: 15, 2
- CMP phosphorylation: 15, 2
- tunicamycin biosynthesis: 15, 1
- adenine and adenosine salvage I: 15, 5
- FOLATE-SYN-GS1: 15, 10
- PEPTIDOGLYCANSYN-PWY2: 14, 12
- sucrose degradation II (sucrose synthase): 14, 7
- D-galactose degradation I (Leloir pathway): 14, 5
- L-phenylalanine biosynthesis I: 14, 3
- L-tyrosine biosynthesis I: 14, 3
- N10-formyl-tetrahydrofolate biosynthesis: 14, 10
- aerobic respiration I (cytochrome c): 14, 1
- Fe(II) oxidation: 14, 1
- NADH to cytochrome bd oxidase electron transfer I: 14, 1
- NADH to cytochrome bo oxidase electron transfer I: 14, 1
- L-phenylalanine degradation II (anaerobic): 13, 3
- pentose phosphate pathway (non-oxidative branch): 13, 4
- LNT-DEGRADATION: 13, 16
- xanthine and xanthosine salvage: 13, 6
- adenine and adenosine salvage V: 13, 3
- purine deoxyribonucleosides degradation I: 13, 3
- pyrimidine deoxyribonucleosides degradation: 13, 3
- fatty acid biosynthesis initiation I: 13, 8
- L-isoleucine biosynthesis I (from threonine): 12, 7
- UTP and CTP dephosphorylation II: 12, 6
- pyrimidine deoxyribonucleosides salvage: 12, 4
- purine nucleobases degradation II (anaerobic): 12, 6
- UDP-N-acetylmuramoyl-pentapeptide biosynthesis II (lysine-containing): 12, 10
- L-tyrosine degradation II: 12, 2
- 4-hydroxyphenylpyruvate biosynthesis: 12, 2
- L-tyrosine degradation IV (to 4-methylphenol): 12, 2
- L-tyrosine degradation I: 12, 2
- sucrose degradation IV (sucrose phosphorylase): 12, 5
- salinosporamide A biosynthesis: 12, 3
- L-isoleucine biosynthesis III: 11, 6
- pyruvate decarboxylation to acetyl CoA: 11, 8
- UMP biosynthesis II: 11, 8
- D-galacturonate degradation I: 11, 5
- fluoroacetate and fluorothreonine biosynthesis: 11, 3
- L-isoleucine biosynthesis II: 10, 5
- L-isoleucine biosynthesis IV: 10, 5
- pyruvate fermentation to (R)-acetoin I: 10, 4
- L-valine biosynthesis: 10, 5
- S-adenosyl-L-methionine salvage I: 10, 3
- PWY-6151-GS: 10, 3
- adenine salvage: 10, 4
- gallate degradation III (anaerobic): 10, 6
- reductive glycine pathway of autotrophic CO2 fixation: 10, 4
- UDP-N-acetylmuramoyl-pentapeptide biosynthesis I (meso-diaminopimelate containing): 10, 10
- indole-3-acetate biosynthesis VI (bacteria): 10, 3
- peptidoglycan recycling I: 10, 7
- tetrahydrofolate biosynthesis: 10, 7
- pentose phosphate pathway (partial): 10, 2
- di-trans,poly-cis-undecaprenyl phosphate biosynthesis: 10, 2
- pyruvate fermentation to (R)-acetoin II: 9, 5
- 2-oxoglutarate decarboxylation to succinyl-CoA: 9, 6
- (S)-lactate fermentation to propanoate, acetate and hydrogen: 9, 8
- UDP-N-acetyl-D-glucosamine biosynthesis I: 9, 5
- starch biosynthesis: 9, 4
- formaldehyde oxidation I: 9, 6
- glycerol degradation I: 9, 2
- inosine-5'-phosphate biosynthesis I: 9, 5
- L-valine degradation I: 9, 4
- pyruvate fermentation to (S)-acetoin: 8, 4
- EXC-STARCH-N27: 8, 8
- NAD phosphorylation and transhydrogenation: 8, 1
- L-threonine degradation I: 8, 5
- L-glutamate degradation XI (reductive Stickland reaction): 8, 3
- ammonia assimilation cycle III: 8, 4
- L-glutamate degradation II: 8, 4
- TCA cycle VIII (Chlamydia): 8, 6
- UMP biosynthesis I: 8, 6
- UMP biosynthesis III: 8, 8
- formaldehyde assimilation I (serine pathway): 8, 6
- UDP-N-acetylmuramoyl-pentapeptide biosynthesis III (meso-diaminopimelate containing): 8, 7
- glycogen biosynthesis III (from alpha-maltose 1-phosphate): 8, 4
- 4-deoxy-L-threo-hex-4-enopyranuronate degradation: 8, 4
- pyrimidine ribonucleosides degradation: 8, 3
- glycine cleavage: 7, 6
- L-asparagine biosynthesis III (tRNA-dependent): 7, 6
- UDP-alpha-D-glucose biosynthesis I: 7, 4
- L-arginine degradation X (arginine monooxygenase pathway): 7, 1
- indole-3-acetate biosynthesis III (bacteria): 7, 1
- indole-3-acetate biosynthesis IV (bacteria): 7, 1
- acrylonitrile degradation I: 7, 1
- L-aspartate degradation I: 7, 2
- L-aspartate biosynthesis: 7, 2
- sulfolactate degradation III: 7, 2
- (R)-cysteate degradation: 7, 2
- L-lysine degradation V: 7, 4
- L-ornithine degradation II (Stickland reaction): 7, 6
- GDP-mannose biosynthesis: 7, 4
- 1,5-anhydrofructose degradation: 7, 4
- L-cysteine degradation II: 7, 3
- S-(6-hydroxy-4-methylhexan-4-yl)-L-cysteinylglycine degradation: 7, 3
- glucosylglycerol biosynthesis: 7, 4
- folate polyglutamylation: 7, 3
- folate transformations I: 7, 4
- dTDP-L-rhamnose biosynthesis: 7, 4
- D-fructuronate degradation: 7, 5
- L-leucine degradation I: 7, 5
- L-rhamnose degradation I: 7, 3
- glycerophosphodiester degradation: 7, 1
- glycerol-3-phosphate to cytochrome bo oxidase electron transfer: 7, 1
- nitrate reduction IX (dissimilatory): 7, 1
- glycerol-3-phosphate to fumarate electron transfer: 7, 1
- nitrate reduction X (dissimilatory, periplasmic): 7, 1
- glycerol-3-phosphate to hydrogen peroxide electron transport: 7, 1
- (aminomethyl)phosphonate degradation: 6, 3
- glyphosate degradation III: 6, 3
- PWY-8148: 6, 1
- NAD salvage pathway I (PNC VI cycle): 6, 4
- adenine and adenosine salvage II: 6, 3
- autoinducer AI-2 biosynthesis I: 6, 2
- autoinducer AI-2 biosynthesis II (Vibrio): 6, 2
- glycine betaine degradation I: 6, 3
- glycine betaine degradation III: 6, 3
- 2'-deoxy-alpha-D-ribose 1-phosphate degradation: 6, 4
- L-isoleucine biosynthesis V: 6, 1
- L-alanine degradation I: 6, 3
- ansatrienin biosynthesis: 6, 3
- PWY-8072: 6, 3
- L-cysteine biosynthesis I: 6, 4
- L-tryptophan degradation VI (via tryptamine): 6, 2
- methanofuran biosynthesis: 6, 2
- L-dopa degradation II (bacterial): 6, 2
- L-cysteine biosynthesis III (from L-homocysteine): 6, 3
- pentose phosphate pathway (oxidative branch) I: 6, 4
- 3,6-anhydro-alpha-L-galactopyranose degradation: 6, 3
- IMPSYN-HIGH-HCO3: 6, 4
- lactose degradation III: 6, 11
- chorismate biosynthesis from 3-dehydroquinate: 6, 4
- bile acids deconjugation: 6, 3
- acyl-[acyl-carrier protein] thioesterase pathway: 6, 7
- palmitoleate biosynthesis II (plants and bacteria): 6, 7
- bacterial bioluminescence: 6, 7
- mycobacterial sulfolipid biosynthesis: 6, 7
- superoxide radicals degradation: 5, 3
- poly(ribitol phosphate) wall teichoic acid biosynthesis I (B. subtilis): 5, 7
- poly(ribitol phosphate) wall teichoic acid biosynthesis II (S. aureus): 5, 7
- poly(3-O-beta-D-glucopyranosyl-N-acetylgalactosamine 1-phosphate) wall teichoic acid biosynthesis: 5, 7
- poly(glycerol phosphate) wall teichoic acid biosynthesis: 5, 7
- phosphate acquisition: 5, 3
- adenosine ribonucleotides de novo biosynthesis: 5, 3
- coenzyme A biosynthesis I (prokaryotic): 5, 3
- ARGDEGRAD-PWY2: 5, 5
- lactate fermentation to acetate, CO2 and hydrogen (Desulfovibrionales): 5, 4
- cis-genanyl-CoA degradation: 5, 1
- L-glutamate biosynthesis I: 5, 3
- glutaminyl-tRNAgln biosynthesis via transamidation: 5, 3
- L-lysine biosynthesis I: 5, 5
- vancomycin resistance II: 5, 3
- staphyloferrin A biosynthesis: 5, 3
- staphylopine biosynthesis: 5, 3
- PWY-8140: 5, 3
- L-methionine degradation II: 5, 3
- L-phenylalanine biosynthesis II: 5, 3
- ethylene glycol biosynthesis (engineered): 5, 4
- erythritol biosynthesis I: 5, 4
- chitin derivatives degradation: 5, 3
- 1,2-propanediol biosynthesis from lactate (engineered): 5, 3
- photorespiration II: 5, 6
- glycogen biosynthesis I (from ADP-D-Glucose): 5, 2
- streptomycin biosynthesis: 5, 2
- CDP-6-deoxy-D-gulose biosynthesis: 5, 2
- diethylphosphate degradation: 5, 3
- sedoheptulose bisphosphate bypass: 5, 2
- lactose and galactose degradation I: 5, 12
- 5-aminoimidazole ribonucleotide biosynthesis I: 5, 6
- 5-aminoimidazole ribonucleotide biosynthesis II: 5, 5
- pyrimidine ribonucleosides salvage II: 5, 1
- methylerythritol phosphate pathway I: 5, 4
- methylerythritol phosphate pathway II: 5, 4
- quinate degradation II: 5, 2
- L-lyxose degradation: 5, 4
- inulin degradation: 5, 1
- peptidoglycan maturation (meso-diaminopimelate containing): 5, 7
- PWY2: 4, 2
- S-adenosyl-L-methionine cycle II: 4, 1
- S-methyl-5'-thioadenosine degradation I: 4, 1
- 5'-deoxyadenosine degradation II: 4, 1
- S-methyl-5'-thioadenosine degradation IV: 4, 1
- pyruvate fermentation to acetate II: 4, 4
- methylgallate degradation: 4, 2
- protocatechuate degradation I (meta-cleavage pathway): 4, 2
- L-serine degradation: 4, 2
- 2-aminoethylphosphonate degradation I: 4, 3
- L-threonine degradation IV: 4, 1
- 2-deoxy-D-ribose degradation I: 4, 2
- 4-aminobutanoate degradation V: 4, 2
- ammonia assimilation cycle II: 4, 2
- L-aspartate degradation II (aerobic): 4, 3
- L-aspartate degradation III (anaerobic): 4, 3
- L-asparagine degradation I: 4, 2
- L-glutamine degradation I: 4, 2
- PWY-8086-GS: 4, 5
- L-lysine biosynthesis II: 4, 4
- L-lysine biosynthesis III: 4, 4
- L-lysine biosynthesis VI: 4, 4
- dimethyl sulfide biosynthesis from methionine: 4, 3
- N-acetylglucosamine degradation I: 4, 2
- sucrose biosynthesis III: 4, 2
- 3-hydroxypropanoate cycle: 4, 5
- glyoxylate assimilation: 4, 5
- N-acetyl-D-galactosamine degradation: 4, 4
- D-galactosamine and N-acetyl-D-galactosamine degradation: 4, 4
- L-leucine degradation IV (Stickland reaction): 4, 2
- bisabolene biosynthesis (engineered): 4, 2
- beta-D-glucuronide and D-glucuronate degradation: 4, 1
- pectin degradation II: 4, 1
- maltose degradation: 4, 3
- tetrahydrofolate biosynthesis II: 4, 1
- D-galactarate degradation I: 4, 3
- L-arabinose degradation I: 4, 3
- FUCDEGRA-NP: 4, 1
- ethylene glycol degradation: 4, 1
- L-lactaldehyde degradation (anaerobic): 4, 1
- phosphopantothenate biosynthesis I: 4, 3
- trehalose degradation III: 4, 3
- kojibiose degradation: 4, 3
- L-ascorbate degradation II (bacterial, aerobic): 4, 4
- L-ascorbate degradation I (bacterial, anaerobic): 4, 5
- oleandomycin activation/inactivation: 3, 17
- ATP biosynthesis: 3, 5
- NAD biosynthesis from 2-amino-3-carboxymuconate semialdehyde: 3, 2
- NAD salvage pathway II (PNC IV cycle): 3, 2
- NAD de novo biosynthesis IV (anaerobic): 3, 2
- NAD de novo biosynthesis III: 3, 2
- NAD de novo biosynthesis I (from aspartate): 3, 2
- urea cycle: 3, 4
- reductive monocarboxylic acid cycle: 3, 1
- acetate and ATP formation from acetyl-CoA I: 3, 2
- tetracenomycin C biosynthesis: 3, 2
- curacin A biosynthesis: 3, 2
- PWY-8328: 3, 0
- acetate conversion to acetyl-CoA: 3, 0
- L-proline biosynthesis I: 3, 2
- L-alanine degradation II (to D-lactate): 3, 3
- L-glutamine biosynthesis I: 3, 1
- mycolyl-arabinogalactan-peptidoglycan complex biosynthesis: 3, 1
- UDP-alpha-D-galactose biosynthesis: 3, 1
- purine nucleobases degradation I (anaerobic): 3, 2
- L-threonine degradation II: 3, 2
- dipicolinate biosynthesis: 3, 3
- L-arginine biosynthesis I (via L-ornithine): 3, 4
- L-arginine biosynthesis II (acetyl cycle): 3, 4
- L-arginine biosynthesis IV (archaebacteria): 3, 4
- L-homocysteine biosynthesis: 3, 3
- S-methyl-5-thio-alpha-D-ribose 1-phosphate degradation II: 3, 3
- S-methyl-5-thio-alpha-D-ribose 1-phosphate degradation III: 3, 3
- D-sorbitol degradation I: 3, 1
- sucrose degradation VII (sucrose 3-dehydrogenase): 3, 1
- sucrose degradation I (sucrose phosphotransferase): 3, 1
- CMP-legionaminate biosynthesis I: 3, 2
- beta-(1,4)-mannan degradation: 3, 2
- beta-1,4-D-mannosyl-N-acetyl-D-glucosamine degradation: 3, 2
- PWY3O-1743: 3, 2
- pyruvate fermentation to propanoate II (acrylate pathway): 3, 1
- succinate fermentation to butanoate: 3, 1
- reductive acetyl coenzyme A pathway I (homoacetogenic bacteria): 3, 2
- LWP-GS: 3, 2
- formate assimilation into 5,10-methylenetetrahydrofolate: 3, 2
- Entner-Doudoroff shunt: 3, 1
- D-glucosaminate degradation: 3, 1
- pyrimidine ribonucleosides salvage III: 3, 1
- L-alanine biosynthesis I: 3, 1
- L-leucine biosynthesis: 3, 1
- L-valine degradation III (oxidative Stickland reaction): 3, 1
- PWY-8184: 3, 1
- L-leucine degradation V (oxidative Stickland reaction): 3, 1
- mono-trans, poly-cis decaprenyl phosphate biosynthesis: 3, 2
- L-citrulline degradation: 3, 4
- trehalose biosynthesis IV: 3, 2
- L-tyrosine biosynthesis II: 3, 2
- L-tyrosine biosynthesis III: 3, 2
- L-idonate degradation: 3, 2
- D-glucarate degradation I: 3, 2
- glycolate and glyoxylate degradation I: 3, 2
- thiamine salvage IV (yeast): 3, 4
- dTDP-N-acetylthomosamine biosynthesis: 3, 3
- parathion degradation: 3, 1
- methyl parathion degradation: 3, 1
- paraoxon degradation: 3, 1
- chlorpyrifos degradation: 3, 1
- thiazole component of thiamine diphosphate biosynthesis II: 3, 4
- thiazole component of thiamine diphosphate biosynthesis I: 3, 4
- THIAZOLE-SYN-GS1: 3, 4
- formaldehyde oxidation II (glutathione-dependent): 3, 1
- protein S-nitrosylation and denitrosylation: 3, 1
- thioredoxin pathway: 3, 1
- biotin-carboxyl carrier protein assembly: 3, 4
- mupirocin biosynthesis: 3, 5
- lipoate salvage II: 3, 1
- lipoate biosynthesis and incorporation II: 3, 1
- lipoate salvage I: 3, 1
- PPI-HYD: 2, 1
- pyruvate fermentation to acetoin III: 2, 4
- NA-F0F1ATPSYN: 2, 5
- PI-ABC-TRANS: 2, 9
- molybdenum cofactor biosynthesis: 2, 5
- arsenate detoxification I: 2, 9
- glutathione-peroxide redox reactions: 2, 3
- NAD biosynthesis III (from nicotinamide): 2, 1
- NAD salvage pathway IV (from nicotinamide riboside): 2, 1
- guadinomine B biosynthesis: 2, 3
- flavin biosynthesis IV (mammalian): 2, 1
- flavin biosynthesis I (bacteria and plants): 2, 1
- L-methionine degradation I (to L-homocysteine): 2, 1
- S-adenosyl-L-methionine biosynthesis: 2, 1
- SO4ASSIM-PWY2: 2, 1
- L-carnitine degradation III: 2, 2
- L-malate degradation II: 2, 2
- 2-hydroxypenta-2,4-dienoate degradation: 2, 1
- triethylamine degradation: 2, 1
- sulfoacetaldehyde degradation IV: 2, 1
- sulfoacetaldehyde degradation I: 2, 2
- sulfolactate degradation II: 2, 2
- L-glutamate biosynthesis II: 2, 1
- L-glutamate degradation X: 2, 1
- PWY-8189: 2, 1
- D-galactarate degradation II: 2, 2
- teichuronic acid biosynthesis (B. subtilis 168): 2, 3
- glycine degradation (Stickland reaction): 2, 1
- reductive TCA cycle I: 2, 1
- incomplete reductive TCA cycle: 2, 1
- L-homoserine biosynthesis: 2, 2
- ectoine biosynthesis: 2, 2
- spermidine biosynthesis II: 2, 2
- PWY-6559-2: 2, 2
- norspermidine biosynthesis: 2, 2
- grixazone biosynthesis: 2, 2
- L-methionine biosynthesis IV: 2, 2
- cremeomycin biosynthesis: 2, 2
- THRBIOSYN-GS: 2, 2
- L-asparagine biosynthesis I: 2, 1
- glutathione biosynthesis: 2, 1
- ophthalmate biosynthesis: 2, 1
- PWY-8187: 2, 3
- ARGSYN-SUCC-PWY: 2, 2
- L-arginine biosynthesis III (via N-acetyl-L-citrulline): 2, 2
- L-cysteine biosynthesis VII (from S-sulfo-L-cysteine): 2, 3
- pyruvate fermentation to lactate: 2, 2
- TYR-DEG-4HPAC: 2, 2
- glycine biosynthesis IV: 2, 0
- mannitol degradation I: 2, 2
- CDP-diacylglycerol biosynthesis I: 2, 2
- CDP-diacylglycerol biosynthesis III: 2, 2
- CDP-diacylglycerol biosynthesis II: 2, 2
- putrescine degradation I: 2, 1
- putrescine degradation IV: 2, 1
- putrescine degradation V: 2, 1
- L-lysine degradation X: 2, 1
- L-lysine degradation I: 2, 1
- glycine biosynthesis I: 2, 1
- type IV lipoteichoic acid biosynthesis (S. pneumoniae): 2, 3
- PRPP biosynthesis: 2, 2
- ribose phosphorylation: 2, 1
- RIB5PISOM-RXN-PWY: 2, 1
- GAPDHSYNEC-RXN-PWY: 2, 2
- galactitol degradation: 2, 3
- L-arginine degradation IV (arginine decarboxylase/agmatine deiminase pathway): 2, 2
- putrescine biosynthesis II: 2, 2
- formaldehyde oxidation VII (THF pathway): 2, 1
- alginate degradation: 2, 1
- 2-deoxy-D-glucose 6-phosphate degradation: 2, 2
- trehalose degradation VI (periplasmic): 2, 0
- tetrahydrofolate salvage from 5,10-methenyltetrahydrofolate: 2, 2
- trans, trans-farnesyl diphosphate biosynthesis: 2, 1
- pyridoxal 5'-phosphate biosynthesis I: 2, 3
- 3-dehydroquinate biosynthesis I: 2, 2
- fructose degradation: 2, 3
- N-acetylneuraminate and N-acetylmannosamine degradation I: 2, 2
- D-arabinose degradation I: 2, 3
- fucose degradation: 2, 3
- dTDP-D-forosamine biosynthesis: 2, 2
- dTDP-D-desosamine biosynthesis: 2, 2
- dTDP-3-acetamido-alpha-D-fucose biosynthesis: 2, 2
- dTDP-D-olivose, dTDP-D-oliose and dTDP-D-mycarose biosynthesis: 2, 2
- dTDP-L-olivose biosynthesis: 2, 2
- dTDP-L-mycarose biosynthesis: 2, 2
- dTDP-L-megosamine biosynthesis: 2, 2
- dTDP-4-O-demethyl-beta-L-noviose biosynthesis: 2, 2
- dTDP-D-beta-fucofuranose biosynthesis: 2, 2
- dTDP-N-acetylviosamine biosynthesis: 2, 2
- dTDP-3-acetamido-3,6-dideoxy-alpha-D-glucose biosynthesis: 2, 2
- dTDP-6-deoxy-alpha-D-allose biosynthesis: 2, 2
- dTDP-alpha-D-mycaminose biosynthesis: 2, 2
- dTDP-beta-L-4-epi-vancosamine biosynthesis: 2, 2
- dTDP-beta-L-digitoxose biosynthesis: 2, 2
- dTDP-D-ravidosamine and dTDP-4-acetyl-D-ravidosamine biosynthesis: 2, 2
- dTDP-L-daunosamine biosynthesis: 2, 2
- dTDP-sibirosamine biosynthesis: 2, 2
- glycerol degradation III: 2, 3
- m-cresol degradation: 2, 3
- 1,3-dimethylbenzene degradation to 3-methylbenzoate: 2, 3
- 1,4-dimethylbenzene degradation to 4-methylbenzoate: 2, 3
- 3-chlorotoluene degradation II: 2, 3
- 2,5-xylenol and 3,5-xylenol degradation: 2, 3
- toluene degradation to benzoate: 2, 3
- hydroxymethylpyrimidine salvage: 2, 1
- conversion of succinate to propanoate: 2, 2
- benzoyl-CoA degradation III (anaerobic): 2, 5
- L-sorbose degradation: 2, 2
- D-sorbitol degradation II: 2, 2
- candicidin biosynthesis: 2, 2
- MQL6-NADH-OXIDO: 2, 1
- reductive TCA cycle II: 2, 2
- galactolipid biosynthesis II: 2, 2
- alpha-diglucosyldiacylglycerol biosynthesis: 2, 2
- 2-O-alpha-mannosyl-D-glycerate degradation: 2, 2
- malonate degradation I (biotin-independent): 2, 2
- NADH repair (prokaryotes): 2, 1
- NADPH repair (prokaryotes): 2, 1
- molybdopterin biosynthesis: 2, 3
- [2Fe-2S] iron-sulfur cluster biosynthesis: 2, 3
- tRNA-uridine 2-thiolation and selenation (bacteria): 2, 3
- bis(guanylyl molybdopterin) cofactor sulfurylation: 2, 3
- cytidylyl molybdenum cofactor sulfurylation: 2, 3
- L-alanine biosynthesis III: 2, 3
- arsenate detoxification III (mycothiol): 1, 5
- arsenate detoxification II: 1, 5
- roxarsone degradation I: 1, 5
- PWY-8421: 1, 5
- PWY-8422: 1, 5
- PWY-8423: 1, 5
- PWY2B4Q-9: 1, 5
- adenine and adenosine salvage VI: 1, 0
- L-glutamate degradation I: 1, 1
- methylaspartate cycle: 1, 1
- ethene biosynthesis IV (engineered): 1, 1
- L-glutamine degradation II: 1, 1
- L-glutamate biosynthesis III: 1, 1
- L-alanine biosynthesis II: 1, 1
- trans-4-hydroxy-L-proline degradation II: 1, 1
- L-arabinose degradation III: 1, 1
- D-galacturonate degradation II: 1, 1
- D-glucarate degradation II: 1, 1
- D-glucuronate degradation II: 1, 1
- L-lyxonate degradation: 1, 1
- D-xylose degradation V: 1, 1
- oxalate degradation IV: 1, 3
- ethylene biosynthesis III (microbes): 1, 1
- UDP-alpha-D-glucuronate biosynthesis (from UDP-glucose): 1, 2
- glycine betaine biosynthesis IV (from glycine): 1, 1
- glycine biosynthesis III: 1, 3
- UDP-N-acetyl-D-galactosamine biosynthesis I: 1, 1
- L-asparagine biosynthesis II: 1, 1
- PWY-8402: 1, 2
- PWY-8419: 1, 2
- 5,6-dimethylbenzimidazole biosynthesis I (aerobic): 1, 1
- roseoflavin biosynthesis: 1, 1
- PWY4: 1, 1
- D-cycloserine biosynthesis: 1, 1
- L-homophenylalanine biosynthesis: 1, 2
- vancomycin resistance I: 1, 1
- PWY-8274: 1, 1
- jadomycin biosynthesis: 1, 3
- benzoyl-CoA degradation I (aerobic): 1, 1
- 3-oxoadipate degradation: 1, 1
- 4-methylcatechol degradation (ortho cleavage): 1, 1
- adipate biosynthesis: 1, 1
- adipate degradation: 1, 1
- phenylacetate degradation I (aerobic): 1, 1
- ergothioneine biosynthesis I (bacteria): 1, 1
- L-cysteine degradation III: 1, 2
- acrylate degradation II: 1, 1
- pyruvate fermentation to propanoate I: 1, 1
- pyrimidine nucleobases salvage I: 1, 2
- glycerol degradation V: 1, 2
- cell-surface glycoconjugate-linked phosphocholine biosynthesis: 1, 1
- prenylated FMNH2 biosynthesis: 1, 1
- phosphatidylcholine biosynthesis I: 1, 1
- cytidine-5'-diphosphate-glycerol biosynthesis: 1, 5
- D-galactonate degradation: 1, 0
- L-glucose degradation: 1, 0
- D-tagatose degradation: 1, 2
- aldoxime degradation: 1, 1
- CMP-2-keto-3-deoxy-D-glycero-D-galacto-nononate biosynthesis: 1, 1
- aminopropanol phosphate biosynthesis II: 1, 1
- L-threonine degradation III (to methylglyoxal): 1, 1
- UDP-beta-L-arabinose biosynthesis I (from UDP-alpha-D-xylose): 1, 1
- methylamine degradation II: 1, 1
- myo-inositol degradation I: 1, 1
- D-arabitol degradation: 1, 1
- xylitol degradation: 1, 1
- D-xylose degradation I: 1, 1
- geranyl diphosphate biosynthesis: 1, 1
- pyrimidine deoxyribonucleotides dephosphorylation: 1, 1
- bacilysin biosynthesis: 1, 0
- 3-dimethylallyl-4-hydroxybenzoate biosynthesis: 1, 1
- D-gluconate degradation: 1, 1
- sorbitol biosynthesis II: 1, 1
- shikimate degradation II: 1, 1
- L-lysine biosynthesis V: 1, 1
- geranylgeranyl diphosphate biosynthesis: 1, 1
- mevalonate degradation: 1, 1
- thiamine diphosphate biosynthesis III (Staphylococcus): 1, 3
- lactate biosynthesis (archaea): 1, 1
- phenylmercury acetate degradation: 1, 3
- PWY-8416: 1, 1
- gallate biosynthesis: 1, 1
- quinate degradation I: 1, 1
- 8-amino-7-oxononanoate biosynthesis III: 1, 1
- 8-amino-7-oxononanoate biosynthesis II: 1, 1
- 4-nitrotoluene degradation I: 1, 1
- p-cymene degradation to p-cumate: 1, 1
- (-)-dehydrodiconiferyl alcohol degradation: 1, 1
- 2-aminoethylphosphonate degradation II: 1, 1
- 2-aminoethylphosphonate biosynthesis: 1, 1
- 4-amino-2-methyl-5-diphosphomethylpyrimidine biosynthesis: 1, 1
- L-histidine biosynthesis: 1, 1
- lactose degradation II: 1, 11
- 1,2-dichloroethane degradation: 1, 1
- clavulanate biosynthesis: 1, 1
- 4-aminobenzoate biosynthesis: 1, 1
- 4-aminobenzoate biosynthesis II: 1, 1
- PYR-TO-BUT-NADPH: 1, 1
- benzoyl-CoA degradation II (anaerobic): 1, 1
- cyanate degradation: 1, 0
- cyanuric acid degradation II: 1, 0
- urea degradation I: 1, 0
- cyanuric acid degradation I: 1, 0
- uracil degradation III: 1, 0
- bryostatin biosynthesis: 1, 4
- pederin biosynthesis: 1, 4
- PWY-8438: 1, 4
- mycobactin biosynthesis: 1, 4
- photosynthesis light reactions: 1, 1
- NADPH to cytochrome c oxidase via plastocyanin: 1, 1
- PWY-8275: 1, 0
- PYR-ACCOA-FROX: 1, 0
- very long chain fatty acid biosynthesis I: 1, 1
- NADH to cytochrome bo oxidase electron transfer II: 1, 1
- NADH to cytochrome bd oxidase electron transfer II: 1, 1
- nitrate reduction VIIIb (dissimilatory): 1, 1
- L-selenocysteine biosynthesis I (bacteria): 1, 1
- queuosine biosynthesis: 1, 1
- queuosine biosynthesis II (queuine salvage): 1, 1
- queuosine biosynthesis III (queuosine salvage): 1, 1
- tetrapyrrole biosynthesis I (from glutamate): 1, 1
- enterobacterial common antigen biosynthesis: 1, 1
- Escherichia coli serotype O:86 O antigen biosynthesis: 1, 1
- Escherichia coli serotype O:104 O antigen biosynthesis: 1, 1
- Escherichia coli serotype O:9a O antigen biosynthesis: 1, 1
- Salmonella enterica serotype O:54 O antigen biosynthesis: 1, 1
- Escherichia coli serotype O:77/Salmonella enterica serotype O:6,14 O antigen biosynthesis: 1, 1
- Salmonella enterica serotype O:18 O antigen biosynthesis: 1, 1
- Escherichia coli serotype O:85/Salmonella enterica serotype O:17 O antigen biosynthesis: 1, 1
- Salmonella enterica serotype O:6,7 O antigen biosynthesis: 1, 1
- Escherichia coli serotype O:15 O antigen biosynthesis: 1, 1
- Escherichia coli serotype O:7 O antigen biosynthesis: 1, 1
- Escherichia coli serotype O:8 O antigen biosynthesis: 1, 1
- Escherichia coli serotype O:55/Salmonella enterica serotype O:50 O antigen biosynthesis: 1, 1
- Escherichia coli serotype O:56 O antigen biosynthesis: 1, 1
- Escherichia coli serotype O:107 O antigen biosynthesis: 1, 1
- Escherichia coli serotype O:117 O antigen biosynthesis: 1, 1
- Escherichia coli serotype O:111/Salmonella enterica serotype O:35 O antigen biosynthesis: 1, 1
- Escherichia coli serotype O:128 O antigen biosynthesis: 1, 1
- Escherichia coli serotype O:157/Salmonella enterica serotype O:30 O antigen biosynthesis: 1, 1
- Escherichia coli serotype O:152 O antigen biosynthesis: 1, 1
- Salmonella enterica serotype O:13 O antigen biosynthesis: 1, 1
- Escherichia coli serotype O:127 O antigen biosynthesis: 1, 1
- Shigella boydii serotype 6 O antigen biosynthesis: 1, 1
- Escherichia coli serotype O:169 O antigen biosynthesis: 1, 1
- Escherichia coli serotype O:183/Shigella boydii serotype O:10 O antigen biosynthesis: 1, 1
- Escherichia coli serotype O:21/Salmonella enterica serotype O:38 O antigen biosynthesis: 1, 1
- Salmonella enterica serotype O:39 O antigen biosynthesis: 1, 1
- Escherichia coli serotype O:1B/Salmonella enterica serotype O:42 O antigen biosynthesis: 1, 1
- Escherichia coli serotype O:71/Salmonella enterica serotype O:28ac O antigen biosynthesis: 1, 1
- Escherichia coli serotype O:51/Salmonella enterica serotype O:57 O antigen biosynthesis: 1, 1
- Escherichia coli serotype O:177 O antigen biosynthesis: 1, 1
- Escherichia coli serotype O:9 O antigen biosynthesis: 1, 1
- Escherichia coli serotype O:2 O antigen biosynthesis: 1, 1
- Escherichia coli serotype O:50 O antigen biosynthesis: 1, 1
- Escherichia coli serotype O:149/Shigella boydii serotype O1 O antigen biosynthesis: 1, 1
- Escherichia coli serotype O:52 O antigen biosynthesis: 1, 1
- Escherichia coli serotype O:49 O antigen biosynthesis: 1, 1
- H. pylori 26695 O-antigen biosynthesis: 1, 1
- TCA cycle I (prokaryotic): 1, 4
- creatinine degradation III: 1, 1
- pyruvate to cytochrome bo oxidase electron transfer: 1, 1
- pyruvate to cytochrome bd oxidase electron transfer: 1, 1
- acetoin degradation: 1, 2
- L-arginine degradation VII (arginase 3 pathway): 1, 2
- L-ornithine degradation I (L-proline biosynthesis): 1, 2
- L-proline biosynthesis II (from arginine): 1, 2
- L-malate degradation I: 1, 1
- fructoselysine and psicoselysine degradation: 1, 1
- fructosyllysine and glucosyllysine metabolism: 1, 1
- taurine biosynthesis II: 1, 0
- phenazine-1-carboxylate biosynthesis: 1, 1
- validamycin biosynthesis: 1, 1
- L-rhamnose degradation III: 1, 1
- indolmycin biosynthesis: 1, 1
- D-threitol degradation: 1, 1
- L-threitol degradation: 1, 1
- erythritol degradation II: 1, 1
- erythritol degradation I: 1, 1
- D-apionate degradation II (RLP decarboxylase): 1, 1
- D-apionate degradation I (xylose isomerase family decarboxylase): 1, 1
- diazepinomicin biosynthesis: 1, 1
- L-ascorbate biosynthesis VI (engineered pathway): 1, 1
- malonate degradation II (biotin-dependent): 1, 1
- INULIN-DEGRADATION: 1, 1
- PWY-8431: 1, 0
- D-serine degradation: 1, 0
- L-tryptophan degradation II (via pyruvate): 1, 0
- tetrahydromethanopterin biosynthesis: 1, 1
- (1,4)-beta-D-xylan degradation: 1, 10

Biomass reaction Bacterial Gram-positive biomass reaction: 36.5027 H2O + 0.00443444 TPP + 41.3099 ATP + 0.00443444 NAD + 0.00443444 GSH + 0.00443444 NADP + 0.00443444 CoA + 0.0434227 UTP + 0.00443444 FAD + 0.131708 L-Methionine + 0.00443444 S-Adenosyl-L-methionine + 0.25153 L-Serine + 0.302882 L-Glutamate + 0.302882 L-Glutamine + 0.310489 L-Alanine + 0.065235 GTP + 0.172124 L-Aspartate + 0.475006 Glycine + 0.37563 L-Lysine + 0.172124 L-Asparagine + 0.00443444 Riboflavin + 0.224427 L-Arginine + 0.0401912 CTP + 0.063239 L-Tryptophan + 0.204457 L-Phenylalanine + 0.128855 L-Tyrosine + 0.216819 L-Threonine + 0.0660919 L-Cysteine + 0.00443444 Tetrahydrofolate + 0.00443444 10-Formyltetrahydrofolate + 0.403208 L-Leucine + 0.0142772 dATP + 0.00443444 Putrescine + 0.357086 L-Valine + 0.0277901 dGTP + 0.0142772 TTP + 0.313818 L-Isoleucine + 0.0277901 dCTP + 0.00189232 Bactoprenyl diphosphate + 0.00443444 Heme + 0.00729445 Mn2+ + 0.00729445 Zn2+ + 0.00729445 Sulfate + 0.0950963 L-Histidine + 0.186864 L-Proline + 0.00729445 Co2+ + 0.00443444 Spermidine + 0.00729445 fe3 + 0.00443444 ACP + 0.00729445 Ca2+ + 0.00729445 Cu2+ + 0.00729445 Fe2+ + 0.00729445 K+ + 0.00729445 Cl- + 0.00443444 Menaquinone 8 + 0.00443444 2-Demethylmenaquinone 8 + 0.00729445 Mg + 0.00189232 glycerol teichoic acid (n=45), linked, unsubstituted + 0.00189232 glycerol teichoic acid (n=45), linked, glucose substituted + 0.00189232 glycerol teichoic acid (n=45), linked, D-ala substituted + 0.00443444 5-Methyltetrahydrofolate + 0.00443444 Pyridoxal phosphate + 0.00443444 Calomide + 0.00443444 Siroheme + 0.00868943 Phosphatidylglycerol dioctadecanoyl + 0.00868943 Stearoylcardiolipin (B. subtilis) + 0.00868943 Diisoheptadecanoylphosphatidylglycerol + 0.00868943 Isoheptadecanoylcardiolipin (B. subtilis) + 0.00868943 Dianteisoheptadecanoylphosphatidylglycerol + 0.00868943 Anteisoheptadecanoylcardiolipin (B. subtilis) + 0.00868943 phosphatidylethanolamine dioctadecanoyl + 0.00868943 Dianteisoheptadecanoylphosphatidylethanolamine + 0.00868943 Diisoheptadecanoylphosphatidylethanolamine + 0.00189232 tcam + 0.00189232 Peptidoglycan polymer (n subunits) + 0.00189232 Stearoyllipoteichoic acid (n=24), linked, unsubstituted + 0.00189232 Isoheptadecanoyllipoteichoic acid (n=24), linked, unsubstituted + 0.00189232 Anteisoheptadecanoyllipoteichoic acid (n=24), linked, unsubstituted + 0.00189232 Stearoyllipoteichoic acid (n=24), linked, glucose substituted + 0.00189232 Isoheptadecanoyllipoteichoic acid (n=24), linked, glucose substituted + 0.00189232 Anteisoheptadecanoyllipoteichoic acid (n=24), linked, glucose substituted + 0.00189232 Stearoyllipoteichoic acid (n=24), linked, N-acetyl-D-glucosamine + 0.00189232 Isoheptadecanoyllipoteichoic acid (n=24), linked, N-acetyl-D-glucosamine + 0.00189232 Anteisoheptadecanoyllipoteichoic acid (n=24), linked, N-acetyl-D-glucosamine + 0.00189232 Stearoyllipoteichoic acid (n=24), linked, D-alanine substituted + 0.00189232 Isoheptadecanoyllipoteichoic acid (n=24), linked, D-alanine substituted + 0.00189232 Anteisoheptadecanoyllipoteichoic acid (n=24), linked, D-alanine substituted => 0.285899 PPi + 41.2497 Phosphate + 41.257 H+ + 41.257 ADP + 0.00756929 Peptidoglycan polymer (n-1 subunits) + 0.00443444 apo-ACP + 0.00443444 Dimethylbenzimidazole + 0.00443444 Cobinamide + Biomass